esiliculosus (AuReMe/aureme_docker): folate polyglutamylation
Organism: an organism or community that the file does not name
3 reactions and 2 genes.
The model file names no subsystems; reactions are grouped by the subsystem or pathway that their identifiers have in BiGG, VMH, KEGG or MetaCyc, so a group may be only a fragment of its pathway.

1. RXN0-2921
   ATP + a 5,10-methylene-tetrahydrofolate + L-glutamate -> phosphate + a 5,10-methylene-tetrahydrofolate + ADP  (cytosol)
   Genes: Ec-07_002300 or Ec-01_004980

2. FPGS
   L-glutamate + a tetrahydrofolate + ATP -> phosphate + ADP + a tetrahydrofolate  (cytosol)
   Genes: Ec-07_002300 or Ec-01_004980

3. FORMYLTHFGLUSYNTH-RXN
   ATP + L-glutamate + an N10-formyl-tetrahydrofolate -> phosphate + ADP + an N10-formyl-tetrahydrofolate  (cytosol)
   Genes: Ec-07_002300 or Ec-01_004980